2-oxoglutarate decarboxylation to succinyl-CoA in Brevundimonas naejangsanensis
Subsystem of Brevundimonas-naejangsanensis (paromita98/RECONSTRUCTION-OF-GENOME-SCALE-METABOLIC-MODEL), a genome-scale metabolic model of Brevundimonas naejangsanensis. It holds 13 reactions and 10 genes.

- Pyruvate + NAD + CoA → CO2 + NADH + Acetyl-CoA in the cytosol. pyruvate:NAD+ 2-oxidoreductase (CoA-acetylating) (EC 1.8.1.4, 1.6.4.3), encoded by NZ_CP032707_1_1406975_1405965 or NZ_CP032707_1_1403805_1402423 or NZ_CP032707_1_1405570_1404308 or NZ_CP032707_1_2652733_2651330 or NZ_CP032707_1_834481_833090. KEGG R00209; MetaNetX MNXR102425.
- NAD + Glycine + Tetrahydrofolate → CO2 + NH3 + NADH + 5-10-Methylenetetrahydrofolate in the cytosol. glycine synthase (EC 1.4.4.2), encoded by (NZ_CP032707_1_432866_434203 and NZ_CP032707_1_434333_435772) or NZ_CP032707_1_1403805_1402423 or NZ_CP032707_1_2652733_2651330 or NZ_CP032707_1_431191_432282 or NZ_CP032707_1_834481_833090. KEGG R01221; MetaNetX MNXR100330.
- NAD + Dihydrolipoamide ⇌ H+ + NADH + Lipoamide in the cytosol. Dihydrolipoamide:NAD+ oxidoreductase (EC 1.8.1.4, 1.6.4.3), encoded by NZ_CP032707_1_1403805_1402423 or NZ_CP032707_1_2652733_2651330 or NZ_CP032707_1_834481_833090. KEGG R01698; MetaNetX MNXR100066.
- H+ + 2-Oxoglutarate + Lipoamide → CO2 + S-Succinyldihydrolipoamide in the cytosol. 2-oxoglutarate:[dihydrolipoyllysine-residue succinyltransferase]-lipoyllysine 2-oxidoreductase (decarboxylating, acceptor-succinylating) (EC 1.2.4.2), encoded by NZ_CP032707_1_992495_989508.
- Succinyl-CoA + Dihydrolipoamide ⇌ CoA + S-Succinyldihydrolipoamide in the cytosol. succinyl-CoA:enzyme N6-(dihydrolipoyl)lysine S-succinyltransferase (EC 2.3.1.61), encoded by NZ_CP032707_1_989143_987983.
- 3-Carboxy-1-hydroxypropyl-ThPP + Lipoamide ⇌ TPP + S-Succinyldihydrolipoamide in the cytosol. 3-Carboxy-1-hydroxypropyl-ThPP:lipoamde (EC 1.2.4.2), encoded by NZ_CP032707_1_992495_989508.
- H+ + TPP + 2-Oxoglutarate → CO2 + 3-Carboxy-1-hydroxypropyl-ThPP in the cytosol. 2-Oxoglutarate:Thiamin diphosphate 2-oxidoreductase(decarboxylating (EC 1.2.4.2), encoded by NZ_CP032707_1_992495_989508. KEGG R00621; MetaNetX MNXR105310.
- H+ + Lipoamide + 2-Oxoadipate → CO2 + S-Glutaryldihydrolipoamide in the cytosol. 2-Oxoadipate:lipoamde 2-oxidoreductase(decarboxylating and (EC 1.2.4.2), encoded by NZ_CP032707_1_992495_989508.
- Dihydrolipoamide + Glutaryl-CoA ⇌ H+ + CoA + S-Glutaryldihydrolipoamide in the cytosol. Glutaryl-CoA:dihydrolipoamide S-succinyltransferase (EC 2.3.1.61), encoded by NZ_CP032707_1_989143_987983.
- H+ + NAD + CoA + 2-Oxoadipate → CO2 + NADH + Glutaryl-CoA in the cytosol. 2-oxoadipate dehydrogenase complex (EC 1.2.4.2), encoded by NZ_CP032707_1_992495_989508 or NZ_CP032707_1_1403805_1402423 or NZ_CP032707_1_2652733_2651330 or NZ_CP032707_1_834481_833090 or NZ_CP032707_1_989143_987983. KEGG R01933; MetaNetX MNXR94818.
- NAD + Dihydrolipolprotein ⇌ H+ + NADH + Lipoylprotein in the cytosol. dihydrolipoylprotein:NAD+ oxidoreductase (EC 1.8.1.4, 1.6.4.3), encoded by NZ_CP032707_1_1403805_1402423 or NZ_CP032707_1_2652733_2651330 or NZ_CP032707_1_834481_833090. KEGG R03815; MetaNetX MNXR100069.
- NAD + CoA + 2-Oxoglutarate → CO2 + NADH + Succinyl-CoA in the cytosol. 2-Oxoglutarate dehydrogenase complex (EC 1.2.4.2), encoded by NZ_CP032707_1_992495_989508 or NZ_CP032707_1_1403805_1402423 or NZ_CP032707_1_2652733_2651330 or NZ_CP032707_1_834481_833090 or NZ_CP032707_1_989143_987983. KEGG R08549; MetaNetX MNXR95655.
- NAD + Dihydrolipoamide-E ⇌ H+ + NADH + Enzyme N6-(lipoyl)lysine in the cytosol. enzyme N6-(dihydrolipoyl)lysine:NAD+ oxidoreductase (EC 1.8.1.4, 1.6.4.3), encoded by NZ_CP032707_1_1403805_1402423 or NZ_CP032707_1_2652733_2651330 or NZ_CP032707_1_834481_833090.

Genes: NZ_CP032707_1_1406975_1405965, NZ_CP032707_1_1403805_1402423, NZ_CP032707_1_1405570_1404308, NZ_CP032707_1_2652733_2651330, NZ_CP032707_1_834481_833090, NZ_CP032707_1_992495_989508, NZ_CP032707_1_432866_434203, NZ_CP032707_1_434333_435772, NZ_CP032707_1_431191_432282, NZ_CP032707_1_989143_987983